Bacillus_SEED_model (itsamit/GCM): Glutathione metabolism
Organism: Niallia circulans
5 reactions and 12 genes.
The model file names no subsystems; reactions are grouped by the subsystem or pathway that their identifiers have in BiGG, VMH, KEGG or MetaCyc, so a group may be only a fragment of its pathway.

- H2O2 + 2 GSH -> 2 H2O + Oxidized in the cytosol_0. Glutathione:hydrogen-peroxide oxidoreductase (EC 1.11.1.9), encoded by fig|6666666.1052199.peg.325 or fig|6666666.1052199.peg.325.
- 2 GSH + H2S2O3 <-> H+ + Sulfite + Oxidized + H2S in the cytosol_0. Thiosulfate:thiol sulfurtransferase (EC 2.8.1.3), encoded by fig|6666666.1052199.peg.5171 or fig|6666666.1052199.peg.645 or fig|6666666.1052199.peg.937.
- H2O + GSH <-> L-Glutamate + Cys-Gly in the cytosol_0. glutathione gamma glutamylaminopeptidase (EC 2.3.2.2, 3.4.19.13), encoded by fig|6666666.1052199.peg.4416 or fig|6666666.1052199.peg.1753.
- H2O + Cys-Gly <-> Glycine + L-Cysteine in the cytosol_0. L cysteinylglycine dipeptidase (EC 3.4.11.1, 3.4.11.2, 3.4.11.23), encoded by fig|6666666.1052199.peg.704 or fig|6666666.1052199.peg.2590 or fig|6666666.1052199.peg.181 or fig|6666666.1052199.peg.4697 or fig|6666666.1052199.peg.13.
- 2 H2O + ATP + 5-Oxoproline -> ADP + Phosphate + L-Glutamate + H+ in the cytosol_0. 5 oxo L proline amidohydrolase ATP hydrolysing (EC 3.5.2.9), encoded by fig|6666666.1052199.peg.3685.

Genes: fig|6666666.1052199.peg.704, fig|6666666.1052199.peg.2590, fig|6666666.1052199.peg.181, fig|6666666.1052199.peg.4697, fig|6666666.1052199.peg.13, fig|6666666.1052199.peg.325, fig|6666666.1052199.peg.4416, fig|6666666.1052199.peg.1753, fig|6666666.1052199.peg.3685, fig|6666666.1052199.peg.5171, fig|6666666.1052199.peg.645, fig|6666666.1052199.peg.937